Path2Models BMID000000141630: C5-Branched dibasic acid metabolism
Organism: Salmonella enterica subsp. enterica serovar Typhi str. P-stx-12
5 reactions and 17 genes.
The model assigns no subsystems; reactions are grouped by the KEGG pathway of their KEGG reaction, so a group may be only a fragment of its pathway. Arrows are two-way because the pipeline did not curate directions.

- H2O + citraconate(2-) <-> D-erythro-3-methylmalate(2-) in the intracellular. R03898 (EC 4.2.1.35), encoded by STBHUCCB_1300 or STBHUCCB_1310. KEGG R03898.
- NADH(2-) + CO(2) + 2-oxobutanoate <-> D-erythro-3-methylmalate(2-) + NAD(+) in the intracellular. (2R,3S)-3-methylmalate:NAD+ oxidoreductase (EC 1.1.1.85, 1.1.1.n5), encoded by STBHUCCB_1320. KEGG R00994.
- H2O + citraconate(2-) <-> D-citramalate(2-) in the intracellular. (R)-2-Methylmalate hydro-lyase (EC 4.2.1.35), encoded by STBHUCCB_1300 or STBHUCCB_1310. KEGG R03896.
- H(+) + 2 pyruvate <-> CO(2) + 2-acetyllactate in the intracellular. pyruvate:pyruvate acetaldehydetransferase (decarboxylating) (EC 2.2.1.6, 4.1.3.18), encoded by STBHUCCB_1350 or STBHUCCB_1360 or STBHUCCB_35810 or STBHUCCB_35820 or STBHUCCB_39220 or STBHUCCB_39230 or MetaCyc_GH9O_146_MONOMER or MetaCyc_GH9O_147_MONOMER or MetaCyc_GH9O_4707_MONOMER or MetaCyc_GH9O_4708_MONOMER or MetaCyc_GH9O_4836_MONOMER or MetaCyc_GH9O_4837_MONOMER. KEGG R00006, R00226.
- CoA + itaconate(2-) + ATP <-> itaconyl-CoA(5-) + ADP + phosphate in the intracellular. Itaconate:CoA ligase (ADP-forming) (EC 6.2.1.5), encoded by STBHUCCB_22640 or STBHUCCB_22650. KEGG R02404.

Genes: STBHUCCB_1300, STBHUCCB_1310, STBHUCCB_1320, STBHUCCB_1350, STBHUCCB_1360, STBHUCCB_35810, STBHUCCB_35820, STBHUCCB_39220, STBHUCCB_39230, MetaCyc_GH9O_146_MONOMER, MetaCyc_GH9O_147_MONOMER, MetaCyc_GH9O_4707_MONOMER, MetaCyc_GH9O_4708_MONOMER, MetaCyc_GH9O_4836_MONOMER, MetaCyc_GH9O_4837_MONOMER, STBHUCCB_22640, STBHUCCB_22650